One subsystem of AGORA2 Lysinibacillus sphaericus C3 41, a genome-scale metabolic model of Lysinibacillus sphaericus C3 41, version 2.01: 163 reactions and 127 genes.
Reactions are grouped by the subsystem they have in other AGORA2 strains.

reaction | equation | compartment | EC | gene rule | PMID
Demand for ATP, Cytosolic | ATP + H2O => ADP + H+ + phosphate | cytoplasm | - | - | -
DNA replication | => DNA replication | cytoplasm | - | (g.1506.peg.315 or g.1506.peg.3587) and g.1506.peg.3975 and (g.1506.peg.2045 or g.1506.peg.2908) and (g.1506.peg.614 or g.1506.peg.870 or g.1506.peg.4116) and g.1506.peg.329 and (g.1506.peg.640 or g.1506.peg.70 or g.1506.peg.251 or g.1506.peg.192 or g.1506.peg.378) and g.1506.peg.1012 and (g.1506.peg.4064 or g.1506.peg.3217) and unknown genes and g.1506.peg.21 and g.1506.peg.39 and (g.1506.peg.115 or g.1506.peg.1726) and g.1506.peg.2148 and g.1506.peg.3473 and g.1506.peg.245 and (g.1506.peg.3953 or g.1506.peg.471) and (g.1506.peg.3511 or g.1506.peg.1249) and g.1506.peg.890 and (g.1506.peg.900 or g.1506.peg.922) and unknown gene and (g.1506.peg.3430 or g.1506.peg.1161) and (g.1506.peg.699 or g.1506.peg.905) | -
Protein biosynthesis | => Protein biosynthesis | cytoplasm | - | g.1506.peg.4557 and g.1506.peg.672 and g.1506.peg.3601 and g.1506.peg.615 and g.1506.peg.4502 and (g.1506.peg.2185 or g.1506.peg.225) and g.1506.peg.252 and g.1506.peg.4731 and g.1506.peg.4534 and g.1506.peg.3768 and g.1506.peg.3834 and g.1506.peg.3316 and g.1506.peg.4130 and g.1506.peg.4847 and g.1506.peg.3658 and g.1506.peg.4505 and unknown gene and g.1506.peg.82 and g.1506.peg.4215 and g.1506.peg.3030 and g.1506.peg.3313 and g.1506.peg.4562 and g.1506.peg.4385 and g.1506.peg.636 and g.1506.peg.827 and (g.1506.peg.1783 or g.1506.peg.3185) and unknown gene and g.1506.peg.4547 and g.1506.peg.4468 and g.1506.peg.3777 and (g.1506.peg.3207 or g.1506.peg.3401) and (g.1506.peg.2408 or g.1506.peg.950 or g.1506.peg.2936) and g.1506.peg.231 and g.1506.peg.3988 and g.1506.peg.1317 and g.1506.peg.4544 and g.1506.peg.4758 and g.1506.peg.4194 and g.1506.peg.3394 and g.1506.peg.4657 and g.1506.peg.4507 and g.1506.peg.1078 and g.1506.peg.4478 and g.1506.peg.4653 and g.1506.peg.4092 and g.1506.peg.2 and g.1506.peg.142 and g.1506.peg.4446 and g.1506.peg.915 and g.1506.peg.3562 and g.1506.peg.4345 and (g.1506.peg.1109 or g.1506.peg.1466) and g.1506.peg.4846 and g.1506.peg.4771 and g.1506.peg.4220 and g.1506.peg.4258 and g.1506.peg.1718 and g.1506.peg.3159 and g.1506.peg.4438 and g.1506.peg.4630 and g.1506.peg.4726 and g.1506.peg.4339 and g.1506.peg.4136 and unknown gene and g.1506.peg.4454 and (g.1506.peg.2933 or g.1506.peg.3504) and g.1506.peg.4101 and g.1506.peg.4751 and g.1506.peg.4124 and g.1506.peg.3554 and g.1506.peg.4162 and g.1506.peg.3590 and g.1506.peg.4786 and g.1506.peg.3445 and g.1506.peg.3118 and g.1506.peg.3973 and g.1506.peg.4023 | -
RNA transcription | => RNA transcription | cytoplasm | - | unknown gene and g.1506.peg.4532 and g.1506.peg.4238 and g.1506.peg.3106 and g.1506.peg.6 and g.1506.peg.1716 and unknown gene and g.1506.peg.4684 and g.1506.peg.4290 and g.1506.peg.4609 and g.1506.peg.259 and g.1506.peg.4473 and g.1506.peg.737 | -
Boundary reactions, cytoplasm, leaves the system: 5-Methylthio-D-ribose; Biotin; L-homocysteine; teichuronic acid (GlcA + GalNac, 45 repeating unit).
Boundary reactions, cytoplasm, both ways: 4,5-dihydroxy-2,3-pentanedione; Produced biomass; Peptidoglycan polymer (n-1 subunits).
Boundary reactions, extracellular, both ways: 1,2-Diacyl-sn-glycerol (dioctadecanoyl, n-C18:0); 1,5-Diaminopentane; meso-2,6-Diaminoheptanedioate; (3,4-dihydroxyphenyl)acetate; 3-Hydroxyphenylacetate; 3-methyl-2-oxopentanoate; 4-Aminobutanoate; 4-Aminobenzoate; 4-hydroxybenzoate; 5-Fluorouracil; 7-Aminoclonazepam; Acetaldehyde; N-acetyl-D-glucosamine; Adenosine; Adenosylcobalamin; D-alanine; L-alanine; L-alanyl-L-aspartate; L-alanyl-L-glutamine; L-alanyl-L-glutamate; L-alanylglycine; L-alanyl-L-histidine; L-alanyl-L-leucine; L-alanyl-L-threonine; Allantoin; 7-Amino Nitrozepam; L-arabinose; Arbutin; L-arginine; Arsenobetaine; arsenite; arsenate; L-aspartate; (R)-3-hydroxybutyrate; Biotin; benzoate; Benzamide; calcium(2+); Cob(I)alamin; Cob(II)alamin; Cadmium; cellobiose; L-cysteinylglycine; Chloramphenicol; Citrate; Chloride; Carbon dioxide; Co2+; cytosine; crotonobetaine; Cu2+; Cytidine; Clonazepam; 2-deoxyadenosine; Deoxycytidine; Gemcitabine; 2,2-Difluorodeoxyuridine; Deoxyguanosine; Deoxyinosine; Deoxyuridine; Ethanolamine; Ethanol; 5-Fluorocytosine; Fe3+; Ferrichrome; D-Fructose; Fumarate; galactitol; D-Glucosamine; gamma-butyrobetaine; glycolaldehyde; D-glucose; D-gluconate; L-glutamine; L-glutamate; Glycine; Glycyl-L-asparagine; Glycyl-L-aspartate; glycine betaine; Glycerol; Gly-Cys; Glycyl-L-glutamine; Glycyl-L-glutamate; Glycylleucine; Glycyl-L-methionine; Glycylphenylalanine; Glycylproline; Glycyl-L-tyrosine; Guanine; proton; Water; Hydrogen sulfide; Hg2+; Hypoxanthine; L-isoleucine; Inosine; potassium; L-lactate; L-leucine; L-lysine; L-malate; Maltose; D-Mannose; D-Methionine; L-methionine; L-methionyl-L-alanine; L-Methionine Sulfoxide; magnesium; Mn2+; D-Mannitol; Molybdate; Sodium; Nicotinate; Nitrosochloramphenicol; Ammonium; Nitrazepam, Benzalin, Neozepam; O2; Ornithine; oxalate(2-); Lead; L-phenylalanine; Protoheme; hydrogenphosphate; (R)-Pantothenate; Propionate; Diphosphate; Phenylpropanoate; Pyridoxamine; Pyridoxal; Pyridoxine; Pyruvate; Riboflavin; Salicin; D-glucitol; D-serine; L-serine; Siroheme; sulfate; Spermidine; Succinate; Sucrose; Thiamin; Thymidine; Trehalose; L-tryptophan; thiosulfate(2-); L-tyrosine; uracil; Uridine; L-valine.
Boundary reactions, extracellular, both ways: Xanthine; Zinc.

Genes: g.1506.peg.315, g.1506.peg.3587, g.1506.peg.3975, g.1506.peg.2045, g.1506.peg.2908, g.1506.peg.614, g.1506.peg.870, g.1506.peg.4116, g.1506.peg.329, g.1506.peg.640, g.1506.peg.70, g.1506.peg.251, g.1506.peg.192, g.1506.peg.378, g.1506.peg.1012, g.1506.peg.4064, g.1506.peg.3217, g.1506.peg.21, g.1506.peg.39, g.1506.peg.115, g.1506.peg.1726, g.1506.peg.2148, g.1506.peg.3473, g.1506.peg.245, g.1506.peg.3953, g.1506.peg.471, g.1506.peg.3511, g.1506.peg.1249, g.1506.peg.890, g.1506.peg.900, g.1506.peg.922, g.1506.peg.3430, g.1506.peg.1161, g.1506.peg.699, g.1506.peg.905, g.1506.peg.4557, g.1506.peg.672, g.1506.peg.3601, g.1506.peg.615, g.1506.peg.4502, g.1506.peg.2185, g.1506.peg.225, g.1506.peg.252, g.1506.peg.4731, g.1506.peg.4534, g.1506.peg.3768, g.1506.peg.3834, g.1506.peg.3316, g.1506.peg.4130, g.1506.peg.4847, g.1506.peg.3658, g.1506.peg.4505, g.1506.peg.82, g.1506.peg.4215, g.1506.peg.3030, g.1506.peg.3313, g.1506.peg.4562, g.1506.peg.4385, g.1506.peg.636, g.1506.peg.827, g.1506.peg.1783, g.1506.peg.3185, g.1506.peg.4547, g.1506.peg.4468, g.1506.peg.3777, g.1506.peg.3207, g.1506.peg.3401, g.1506.peg.2408, g.1506.peg.950, g.1506.peg.2936, g.1506.peg.231, g.1506.peg.3988, g.1506.peg.1317, g.1506.peg.4544, g.1506.peg.4758, g.1506.peg.4194, g.1506.peg.3394, g.1506.peg.4657, g.1506.peg.4507, g.1506.peg.1078, g.1506.peg.4478, g.1506.peg.4653, g.1506.peg.4092, g.1506.peg.2, g.1506.peg.142, g.1506.peg.4446, g.1506.peg.915, g.1506.peg.3562, g.1506.peg.4345, g.1506.peg.1109, g.1506.peg.1466, g.1506.peg.4846, g.1506.peg.4771, g.1506.peg.4220, g.1506.peg.4258, g.1506.peg.1718, g.1506.peg.3159, g.1506.peg.4438, g.1506.peg.4630, g.1506.peg.4726, g.1506.peg.4339, g.1506.peg.4136, g.1506.peg.4454, g.1506.peg.2933, g.1506.peg.3504, g.1506.peg.4101, g.1506.peg.4751, g.1506.peg.4124, g.1506.peg.3554, g.1506.peg.4162, g.1506.peg.3590, g.1506.peg.4786, g.1506.peg.3445, g.1506.peg.3118, g.1506.peg.3973, g.1506.peg.4023, g.1506.peg.4532, g.1506.peg.4238, g.1506.peg.3106, g.1506.peg.6, g.1506.peg.1716, g.1506.peg.4684, g.1506.peg.4290, g.1506.peg.4609, g.1506.peg.259, g.1506.peg.4473, g.1506.peg.737

Subsystem: Exchange/demand reaction